A KEGG organism pathway
Organism: Alteromonas sp. Mac1 (Prokaryotes > Bacteria > other Gammaproteobacteria > Alteromonas)
Genes are placed on KEGG's reference pathway by orthology. The organism may not use every step.

## Interactions and regulation (reference wiring, genes placed by orthology)
  Key: -> activation, -| inhibition, => induced expression, =| repressed expression, --- binding, -+- dissociation, ..> indirect effect, -/- lost interaction, ... state change.
  AV939_00415 [iscS]/AV939_13565 [iscS] -> AV939_05560 [TST]
  AV939_00415 [iscS]/AV939_13565 [iscS] -> AV939_19755 [tusA]
  AV939_19755 [tusA] -> AV939_05690 [tusD]
  AV939_05690 [tusD] -> AV939_05695 [tusC]; AV939_05705 [tusE]
  AV939_05705 [tusE] -> mnmA (binding/association)
  AV939_02910 [moaD] --- AV939_02925 [moeB]
  AV939_02910 [moaD] -> AV939_02905 [MOCS2B]
  AV939_00415 [iscS]/AV939_13565 [iscS] -> AV939_02925 [moeB]
  AV939_00705 [thiS] -> AV939_00710 [thiF]

## Genes
  AV939_00415: cysteine desulfurase DndA [K04487; EC 2.8.1.7]
  AV939_13565: cysteine desulfurase IscS [K04487; EC 2.8.1.7]
  AV939_05560: sulfurtransferase [K01011; EC 2.8.1.1, 2.8.1.2]
  AV939_19755: sulfurtransferase TusA [K04085; EC 2.8.1.-]
  AV939_05695: sulfur reduction protein DsrE [K07236]
  AV939_05690: sulfur relay protein TusD [K07235; EC 2.8.1.-]
  AV939_05705: sulfur relay protein TusE [K11179; EC 2.8.1.-]
  mnmA (AV939_06720): tRNA 2-thiouridine(34) synthase MnmA [K00566; EC 2.8.1.13]
  AV939_02905: hypothetical protein [K03635; EC 2.8.1.12]
  moaA (AV939_08465): cyclic pyranopterin phosphate synthase MoaA [K03639; EC 4.1.99.22]
  AV939_02910: molybdopterin synthase sulfur carrier subunit [K03636]
  AV939_02925: molybdopterin-synthase adenylyltransferase [K21029; EC 2.7.7.80]
  moaC (AV939_02915): cyclic pyranopterin monophosphate synthase accessory protein [K03637; EC 4.6.1.17]
  AV939_02920: molybdenum cofactor biosynthesis protein [K03638; EC 2.7.7.75]
  AV939_00705: hypothetical protein [K03154]
  AV939_00710: thiamine biosynthesis protein ThiF [K03148; EC 2.7.7.73]

This pathway is Sulfur relay system - Alteromonas sp. Mac1.
KEGG pathway ale04122
Class: Genetic Information Processing > Folding, sorting and degradation
